One subsystem of Lactobacillus pentosus strain SLC13 (Tjmoutinho/Lactobacillus), a genome-scale metabolic model of Lactiplantibacillus pentosus: 21 reactions and 30 genes.
The model file names no subsystems; reactions are grouped by the subsystem or pathway that their identifiers have in BiGG, VMH, KEGG or MetaCyc, so a group may be only a fragment of its pathway.

1. ATP:L-aspartate 4-phosphotransferase, EC 2.7.2.4
   ATP + L-Aspartate <-> ADP + 4-Phospho-L-aspartate  (cytosol)
   Genes: (1589_._15_._peg_._2948 or 1589_._15_._peg_._821) or 1589_._15_._peg_._1238

2. L-Aspartate-4-semialdehyde:NADP+ oxidoreductase (phosphorylating), EC 1.2.1.11
   NADPH + H+ + 4-Phospho-L-aspartate -> NADP + Phosphate + L-Aspartate4-semialdehyde  (cytosol)
   Genes: 1589_._15_._peg_._2772 or 1589_._15_._peg_._2772

3. L-Homoserine:NAD+ oxidoreductase, EC 1.1.1.3
   NAD + L-Homoserine <-> NADH + H+ + L-Aspartate4-semialdehyde  (cytosol)
   Genes: (1589_._15_._peg_._1195 or 1589_._15_._peg_._2811) or (1589_._15_._peg_._1195 or 1589_._15_._peg_._2811)

4. L-Homoserine:NADP+ oxidoreductase, EC 1.1.1.3
   NADP + L-Homoserine <-> NADPH + H+ + L-Aspartate4-semialdehyde  (cytosol)
   Genes: (1589_._15_._peg_._1195 or 1589_._15_._peg_._2811) or (1589_._15_._peg_._1195 or 1589_._15_._peg_._2811)

5. ATP:(R)-glycerate 3-phosphotransferase, EC 2.7.1.31
   ATP + Glycerate <-> ADP + H+ + 3-Phosphoglycerate  (cytosol)
   Genes: 1589_._15_._peg_._2118

6. 3-Phospho-D-glycerate:NAD+ 2-oxidoreductase, EC 1.1.1.95
   NAD + 3-Phosphoglycerate <-> NADH + H+ + 3-Phosphonooxypyruvate  (cytosol)
   Genes: 1589_._15_._peg_._1535 or 1589_._15_._peg_._2574

7. 3-Phosphoserine:2-oxoglutarate aminotransferase, EC 2.6.1.52
   2-Oxoglutarate + phosphoserine <-> L-Glutamate + 3-Phosphonooxypyruvate  (cytosol)
   Genes: 1589_._15_._peg_._1534

8. D-Glycerate:NADP+ 2-oxidoreductase, EC 1.1.1.79, 1.1.1.81
   NADP + Glycerate <-> NADPH + H+ + Hydroxypyruvate  (cytosol)
   Genes: 1589_._15_._peg_._990 or 1589_._15_._peg_._990

9. D-Glycerate:NAD+ 2-oxidoreductase, EC 1.1.1.26, 1.1.1.29, 1.1.1.81
   NAD + Glycerate <-> NADH + H+ + Hydroxypyruvate  (cytosol)
   Genes: 1589_._15_._peg_._990 or 1589_._15_._peg_._990 or 1589_._15_._peg_._990

10. ATP:L-homoserine O-phosphotransferase, EC 2.7.1.39
   ATP + L-Homoserine <-> ADP + H+ + O-Phospho-L-homoserine  (cytosol)
   Genes: 1589_._15_._peg_._1194

11. O-phospho-L-homoserine phosphate-lyase (adding water;L-threonine-forming), EC 4.2.3.1, 4.2.99.2
   H2O + O-Phospho-L-homoserine -> Phosphate + L-Threonine  (cytosol)
   Genes: 1589_._15_._peg_._2610

12. L-Arginine:glycine amidinotransferase, EC 2.1.4.1
   Glycine + L-Arginine <-> Ornithine + Glycocyamine  (cytosol)
   Genes: 1589_._15_._peg_._1873

13. rxn12191, EC 1.1.1.-, 1.1.1.1
   NADP + Choline <-> NADPH + H+ + Betaine aldehyde  (cytosol)
   Genes: 1589_._15_._peg_._1 or 1589_._15_._peg_._1406 or 1589_._15_._peg_._176 or 1589_._15_._peg_._1761 or 1589_._15_._peg_._2 or 1589_._15_._peg_._2237 or 1589_._15_._peg_._2346

14. choline dehydrogenase, EC 1.1.1.1
   NAD + Choline <-> NADH + H+ + Betaine aldehyde  (cytosol)
   Genes: 1589_._15_._peg_._1 or 1589_._15_._peg_._1406 or 1589_._15_._peg_._176 or 1589_._15_._peg_._1761 or 1589_._15_._peg_._2 or 1589_._15_._peg_._2237 or 1589_._15_._peg_._2346

15. L-cystathionine cysteine-lyase (deaminating; 2-oxobutanoate-forming), EC 4.4.1.1
   H2O + Cystathionine -> NH3 + L-Cysteine + 2-Oxobutyrate  (cytosol)
   Genes: 1589_._15_._peg_._1481

16. L-serine hydro-lyase (adding hydrogen sulfide, L-cysteine-forming), EC 4.2.1.22
   L-Serine + H+ + H2S <-> H2O + L-Cysteine  (cytosol)
   Genes: 1589_._15_._peg_._1480

17. D-serine ammonia-lyase, EC 4.3.1.18
   D-Serine -> NH3 + Pyruvate  (cytosol)
   Genes: 1589_._15_._peg_._2587

18. L-serine ammonia-lyase, EC 4.2.1.13, 4.3.1.17, 4.3.1.19
   L-Serine -> NH3 + Pyruvate  (cytosol)
   Genes: 1589_._15_._peg_._1267 and 1589_._15_._peg_._1268

19. 5,10-Methylenetetrahydrofolate:glycine hydroxymethyltransferase, EC 2.1.2.1
   H2O + Glycine + 5-10-Methylenetetrahydrofolate <-> L-Serine + Tetrahydrofolate  (cytosol)
   Genes: 1589_._15_._peg_._2879

20. L-serine hydro-lyase [adding 1-C-(indol-3-yl)glycerol 3-phosphate; L-tryptophan and glyceraldehyde-3-phosphate-forming], EC 4.2.1.20
   L-Serine + Indoleglycerol phosphate -> H2O + L-Tryptophan + Glyceraldehyde3-phosphate  (cytosol)
   Genes: 1589_._15_._peg_._181 and 1589_._15_._peg_._182

21. S-aminomethyldihydrolipoylprotein:(6S)-tetrahydrofolate aminomethyltransferase (ammonia-forming), EC 2.1.2.10
   Tetrahydrofolate + S-Aminomethyldihydrolipoylprotein -> NH3 + 5-10-Methylenetetrahydrofolate + Dihydrolipolprotein  (cytosol)
   Genes: 1589_._15_._peg_._2647

Genes: 1589_._15_._peg_._1267, 1589_._15_._peg_._1268, 1589_._15_._peg_._2948, 1589_._15_._peg_._821, 1589_._15_._peg_._1238, 1589_._15_._peg_._2118, 1589_._15_._peg_._2879, 1589_._15_._peg_._1195, 1589_._15_._peg_._2811, 1589_._15_._peg_._2772, 1589_._15_._peg_._990, 1589_._15_._peg_._1194, 1589_._15_._peg_._1873, 1589_._15_._peg_._1, 1589_._15_._peg_._1406, 1589_._15_._peg_._176, 1589_._15_._peg_._1761, 1589_._15_._peg_._2, 1589_._15_._peg_._2237, 1589_._15_._peg_._2346, 1589_._15_._peg_._2610, 1589_._15_._peg_._1480, 1589_._15_._peg_._1535, 1589_._15_._peg_._2574, 1589_._15_._peg_._2647, 1589_._15_._peg_._1481, 1589_._15_._peg_._2587, 1589_._15_._peg_._181, 1589_._15_._peg_._182, 1589_._15_._peg_._1534

Subsystem: Glycine, serine and threonine metabolism